Phosphatidylcholine Biosynthesis PC(18:1(11Z)/20:1(11Z)) (SMP0086902, PW087921)

Organism: Rattus norvegicus
Category: Metabolite Pathway / Metabolic
Propagated by homology from PW015274

Summary:
Phosphatidylcholines (PC) are a class of phospholipids that incorporate a phosphocholine headgroup into a diacylglycerol backbone. They are the most abundant phospholipid in eukaryotic cell membranes and has both structural and signalling roles. In eukaryotes, there exist two phosphatidylcholine biosynthesis pathways: the Kennedy pathway and the methylation pathway. The Kennedy pathway begins with the direct phosphorylation of free choline into phosphocholine followed by conversion into CDP-choline and subsequently phosphatidylcholine. It is the major synthesis route in animals. The methylation pathway involves the 3 successive methylations of phosphatidylethanolamine to form phosphatidylcholine. The first reaction of the Kennedy pathway involves the cytosol-localized enzyme choline/ethanolamine kinase catalyzing the conversion of choline into phosphocholine. Second, choline-phosphate cytidylyltransferase, localized to the endoplasmic reticulum membrane, catalyzes the conversion of phosphocholine to CDP-choline. Last, choline/ethanolaminephosphotransferase catalyzes phosphatidylcholine biosynthesis from CDP-choline. It requires either magnesium or manganese ions as cofactors. A parallel Kennedy pathway forms phosphatidylethanolamine from ethanolamine - the only difference being a different enzyme, ethanolamine-phosphate cytidylyltransferase, catalyzing the second step. Phosphatidylethanolamine is also synthesized from phosphatidylserine in the mitochondrial membrane by phosphatidylserine decarboxylase. Phosphatidylethanolamine funnels into the methylation pathway in which phosphatidylethanolamine N-methyltransferase (PEMT) then catalyzes three sequential N-methylation steps to convert phosphatidylethanolamine to phosphatidylcholine. PEMT uses S-adenosyl-L-methionine as a methyl donor.

Reactions:
1. PS(18:1(11Z)/20:1(11Z)) => Carbon dioxide + PE(18:1(11Z)/20:1(11Z)); catalysed by Phosphatidylserine decarboxylase proenzyme, mitochondrial (Pisd)
2. Transport: PE(18:1(11Z)/20:1(11Z)) [Endoplasmic Reticulum Membrane] => PE(18:1(11Z)/20:1(11Z)) [Mitochondrial membrane]
3. Transport: PE(18:1(11Z)/20:1(11Z)) [Mitochondrial Inner Membrane] => PE(18:1(11Z)/20:1(11Z)) [Mitochondrial membrane]
4. PE(18:1(11Z)/20:1(11Z)) + S-Adenosylmethionine => S-Adenosylhomocysteine + PE-NMe(18:1(11Z)/20:1(11Z)); catalysed by Phosphatidylethanolamine N-methyltransferase (Pemt)
5. PE-NMe(18:1(11Z)/20:1(11Z)) + S-Adenosylmethionine => S-Adenosylhomocysteine + PE-NMe2(18:1(11Z)/20:1(11Z)); catalysed by Phosphatidylethanolamine N-methyltransferase (Pemt); EC 2.1.1.71
6. PE-NMe2(18:1(11Z)/20:1(11Z)) + S-Adenosylmethionine => S-Adenosylhomocysteine + PC(18:1(11Z)/20:1(11Z)); catalysed by Phosphatidylethanolamine N-methyltransferase (Pemt); EC 2.1.1.71
7. Transport: PC(18:1(11Z)/20:1(11Z)) [Endoplasmic Reticulum Membrane] => PC(18:1(11Z)/20:1(11Z)) [Mitochondrial membrane]
8. Ethanolamine + Adenosine triphosphate => Adenosine diphosphate + Hydrogen Ion + O-Phosphoethanolamine; catalysed by Choline/ethanolamine kinase (Chka); EC 2.7.1.82
9. Cytidine triphosphate + O-Phosphoethanolamine => CDP-Ethanolamine + Pyrophosphate; catalysed by Ethanolamine-phosphate cytidylyltransferase (Pcyt2); EC 2.7.7.14
10. CDP-Ethanolamine + DG(18:1(11Z)/20:1(11Z)/0:0) => Cytidine monophosphate + PE(18:1(11Z)/20:1(11Z)); catalysed by Cholinephosphotransferase 1 (Chpt1)
11. Choline + Adenosine triphosphate => Adenosine diphosphate + Phosphorylcholine; catalysed by Choline/ethanolamine kinase (Chka)
12. Cytidine triphosphate + Phosphorylcholine => CDP-Choline + Pyrophosphate; catalysed by Choline-phosphate cytidylyltransferase (Pcyt1a); EC 2.7.7.15
13. DG(18:1(11Z)/20:1(11Z)/0:0) + CDP-Choline => Cytidine monophosphate + PC(18:1(11Z)/20:1(11Z)) + Hydrogen Ion; catalysed by Cholinephosphotransferase 1 (Chpt1)

Proteins:
Phosphatidylethanolamine N-methyltransferase (Pemt, Q08388); Phosphatidylserine decarboxylase proenzyme, mitochondrial (Pisd, D3ZAW2); Choline-phosphate cytidylyltransferase A (Pcyt1a, P19836); Ethanolamine-phosphate cytidylyltransferase (Pcyt2, O88637); Choline kinase alpha (Chka, Q01134); Cholinephosphotransferase 1 (Chpt1, Q66H21)

Metabolites:
Adenosine diphosphate; Adenosine triphosphate; CDP-Choline; CDP-Ethanolamine; Carbon dioxide; Choline; Cytidine monophosphate; Cytidine triphosphate; DG(18:1(11Z)/20:1(11Z)/0:0); Ethanolamine; Hydrogen Ion; O-Phosphoethanolamine; PC(18:1(11Z)/20:1(11Z)); PE(18:1(11Z)/20:1(11Z)); PE-NMe(18:1(11Z)/20:1(11Z)); PE-NMe2(18:1(11Z)/20:1(11Z)); PS(18:1(11Z)/20:1(11Z)); Phosphorylcholine; Pyrophosphate; S-Adenosylhomocysteine; S-Adenosylmethionine

References:
PMID 10493918, PMID 15489334, PMID 22673903, PMID 2166941, PMID 8381041